Glycolysis / Gluconeogenesis in Gardnerella vaginalis 41V
Subsystem of 907262.3 (emmamglass/bacterialvaginosis_interactions), a genome-scale metabolic model of Gardnerella vaginalis 41V. It holds 18 reactions and 30 genes.
The model file names no subsystems; reactions are grouped by the subsystem or pathway that their identifiers have in BiGG, VMH, KEGG or MetaCyc, so a group may be only a fragment of its pathway.
Gene identifiers with a prefix, such as gvg:HMPREF0421_20527, appear to be sequence matches in KEGG and can belong to other species.

- NAD + L-Lactate ⇌ NADH + Pyruvate + H+ in the cytosol. (S)-Lactate:NAD+ oxidoreductase (EC 1.1.1.27), encoded by gvg:HMPREF0421_20527 or gvh:HMPREF9231_0845.
- ADP + Phosphoenolpyruvate + H+ ⇌ ATP + Pyruvate in the cytosol. ATP:pyruvate 2-O-phosphotransferase (EC 2.7.1.40), encoded by gvh:HMPREF9231_0596.
- Pyruvate + TPP + H+ → CO2 + 2-Hydroxyethyl-ThPP in the cytosol. pyruvate dehydrogenase E1 component alpha subunit (EC 1.2.4.1, 2.2.1.6, 4.1.1.1), encoded by gvh:HMPREF9231_0674.
- 1,6-di-O-phosphonato-beta-D-fructofuranose ⇌ Glycerone-phosphate + Glyceraldehyde3-phosphate in the cytosol. 1,6-Diphosphofructose aldolase (EC 4.1.2.13), encoded by gvg:HMPREF0421_20056.
- Glyceraldehyde3-phosphate ⇌ Glycerone-phosphate in the cytosol. Triosephosphate Isomerase (EC 5.3.1.1), encoded by tgy:X802_05030 or gvg:HMPREF0421_20768.
- NAD + Phosphate + Glyceraldehyde3-phosphate ⇌ 1,3-Bisphospho-D-glycerate + NADH + H+ in the cytosol. 3-phosphoglyceraldehyde dehydrogenase (EC 1.2.1.12, 1.2.1.59), encoded by gvg:HMPREF0421_21168.
- ATP + 3-Phosphoglycerate ⇌ ADP + 1,3-Bisphospho-D-glycerate in the cytosol. 3-PGK (EC 2.7.2.3), encoded by dsd:GD606_04755 or gvg:HMPREF0421_20767.
- 3-Phosphoglycerate ⇌ 2-Phospho-D-glycerate in the cytosol. 2-Phospho-D-glycerate 2,3-phosphomutase (EC 5.4.2.1, 5.4.2.11, 5.4.2.12), encoded by mib:UY43_C0001G0586 or ccz:CCALI_02366 or bths:CNY62_11350 or bcho:BcFMB_06125 or gvg:HMPREF0421_20538.
- 2-Phospho-D-glycerate ⇌ H2O + Phosphoenolpyruvate in the cytosol. 14-3-2-protein (EC 4.2.1.11), encoded by gvg:HMPREF0421_20718.
- H2O + Glucose-1-phosphate → Phosphate + ALPHA-D-GLUCOSE in the cytosol. Alpha-D-Glucose-1-Phosphate Phosphohydrolase (EC 3.1.3.10), encoded by gvh:HMPREF9231_1023.
- ALPHA-D-GLUCOSE + ATP ⇌ ADP + H+ + 6-O-phosphonato-alpha-D-glucopyranose in the cytosol. ATP:alpha-D-glucose 6-phosphotransferase (EC 2.7.1.1, 2.7.1.2), encoded by gvh:HMPREF9231_0053 or art:Arth_0580 or gvg:HMPREF0421_20897 or cazo:G3A45_06055 or tto:Thethe_01622 or pmo:Pmob_0855.
- 6-O-phosphonato-alpha-D-glucopyranose ⇌ 6-O-phosphonato-beta-D-fructofuranose in the cytosol. RXN-6182 (EC 5.3.1.9), encoded by gvh:HMPREF9231_0314 or vei:Veis_4222.
- Glucose-1-phosphate ⇌ D-glucose-6-phosphate in the cytosol. Phosphoglucomutase (EC 5.4.2.2, 5.4.2.5), encoded by stur:STURON_00823 or gva:HMPREF0424_0298.
- D-glucose-6-phosphate ⇌ beta-D-Glucose 6-phosphate in the cytosol. Glucose-6-Phosphate Isomerase (EC 5.1.3.15, 5.3.1.9), encoded by gvh:HMPREF9231_0314 or vei:Veis_4222.
- beta-D-Glucose + ATP ⇌ ADP + H+ + beta-D-Glucose 6-phosphate in the cytosol. Glucokinase (EC 2.7.1.1, 2.7.1.2), encoded by gvh:HMPREF9231_0053 or art:Arth_0580 or gvg:HMPREF0421_20897 or cazo:G3A45_06055 or tto:Thethe_01622 or pmo:Pmob_0855.
- beta-D-Glucose 6-phosphate ⇌ D-fructose-6-phosphate in the cytosol. Glucose-6-Phosphate Isomerase (EC 5.3.1.9), encoded by gvh:HMPREF9231_0314 or vei:Veis_4222.
- Ethanol + NAD ⇌ NADH + H+ + Acetaldehyde in the cytosol. ALCOHOL-DEHYDROG-RXN (EC 1.1.1.1, 1.1.1.71), encoded by gvh:HMPREF9231_0240 or gvg:HMPREF0421_20841.
- D-Glucose ⇌ beta-D-Glucose in the cytosol. Aldose 1-epimerase (EC 5.1.3.3), encoded by gvg:HMPREF0421_21170.